One subsystem of blankName (saracardoso/Metabolic_Models), a genome-scale metabolic model of Homo sapiens: 44 reactions and 17 genes.

1. MAR07501
   chondroitin sulfate A (GalNAc4S-GlcA) proteoglycan + H2O → [protein]-L-serine + chondroitin sulfate A (GalNAc4S-GlcA), free chain  (lysosome)

2. MAR07502, EC 3.1.6.12
   chondroitin sulfate A (GalNAc4S-GlcA), free chain + H2O → chondroitin sulfate A (GalNAc4S-GlcA), degradation product 1 + H+ + sulfate  (lysosome)
   Genes: ARSB

3. MAR07504, EC 3.2.1.52
   chondroitin sulfate A (GalNAc4S-GlcA), degradation product 1 + H2O → chondroitin sulfate A (GalNAc4S-GlcA), degradation product 2 + N-acetylgalactosamine  (lysosome)
   Genes: HEXB or HEXD or HEXA

4. MAR07505, EC 3.2.1.31
   chondroitin sulfate A (GalNAc4S-GlcA), degradation product 2 + H2O → chondroitin sulfate A (GalNAc4S-GlcA), degradation product 3 + glucuronate  (lysosome)
   Genes: KL or GUSB

5. MAR07506, EC 3.1.6.12
   chondroitin sulfate A (GalNAc4S-GlcA), degradation product 3 + H2O → chondroitin sulfate A (GalNAc4S-GlcA), degradation product 4 + H+ + sulfate  (lysosome)
   Genes: ARSB

6. MAR07507, EC 3.2.1.35, 3.2.1.52
   chondroitin sulfate A (GalNAc4S-GlcA), degradation product 4 + H2O → chondroitin sulfate A (GalNAc4S-GlcA), degradation product 5 + N-acetylgalactosamine  (lysosome)
   Genes: HEXB or HYAL2 or HYAL4 or SPAM1 or HYAL1 or HEXD or HYAL3 or HEXA

7. MAR07508
   chondroitin sulfate A (GalNAc4S-GlcA), degradation product 5 + 4 H2O → D-xylose + 2 galactose + glucuronate + H+ + sulfate  (lysosome)

8. MAR07503, EC 3.2.1.35, 3.2.1.52
   chondroitin sulfate A (GalNAc4S-GlcA), free chain + 2 H2O → chondroitin sulfate A (GalNAc4S-GlcA), degradation product 2 + H+ + N-acetylgalactosamine + sulfate  (lysosome)
   Genes: HEXB or HYAL2 or HYAL4 or SPAM1 or HYAL1 or HEXD or HYAL3 or HEXA Closed in the default model.

9. MAR07513
   chondroitin sulfate B - dermatan sulfate (IdoA2S-GalNAc4S) proteoglycan + H2O → [protein]-L-serine + chondroitin sulfate B - dermatan sulfate (IdoA2S-GalNAc4S), free chain  (lysosome)

10. MAR07514, EC 3.1.6.12
   chondroitin sulfate B - dermatan sulfate (IdoA2S-GalNAc4S), free chain + H2O → chondroitin sulfate B - dermatan sulfate (IdoA2S-GalNAc4S), degradation product 1 + H+ + sulfate  (lysosome)
   Genes: ARSB

11. MAR07516, EC 3.2.1.52
   chondroitin sulfate B - dermatan sulfate (IdoA2S-GalNAc4S), degradation product 1 + H2O → chondroitin sulfate B - dermatan sulfate (IdoA2S-GalNAc4S), degradation product 2 + N-acetylgalactosamine  (lysosome)
   Genes: HEXB or HEXD or HEXA

12. MAR07517, EC 3.1.6.13
   chondroitin sulfate B - dermatan sulfate (IdoA2S-GalNAc4S), degradation product 2 + H2O → chondroitin sulfate B - dermatan sulfate (IdoA2S-GalNAc4S), degradation product 3 + H+ + sulfate  (lysosome)
   Genes: IDS

13. MAR07518, EC 3.2.1.76
   chondroitin sulfate B - dermatan sulfate (IdoA2S-GalNAc4S), degradation product 3 + H2O → chondroitin sulfate A (GalNAc4S-GlcA), degradation product 3 + L-iduronic acid  (lysosome)
   Genes: IDUA

14. MAR07515, EC 3.2.1.35, 3.2.1.52
   chondroitin sulfate B - dermatan sulfate (IdoA2S-GalNAc4S), free chain + 2 H2O → chondroitin sulfate B - dermatan sulfate (IdoA2S-GalNAc4S), degradation product 2 + H+ + N-acetylgalactosamine + sulfate  (lysosome)
   Genes: HEXB or HYAL2 or HYAL4 or SPAM1 or HYAL1 or HEXD or HYAL3 or HEXA Closed in the default model.

15. MAR07525
   chondroitin sulfate C (GalNAc6S-GlcA) proteoglycan + H2O → [protein]-L-serine + chondroitin sulfate C (GalNAc6S-GlcA), free chain  (lysosome)

16. MAR07526, EC 3.1.6.4, 3.2.1.18, 3.2.1.23, 3.4.16.5
   chondroitin sulfate C (GalNAc6S-GlcA), free chain + H2O → chondroitin sulfate C (GalNAc6S-GlcA), degradation product 1 + H+ + sulfate  (lysosome)
   Genes: CTSA and GALNS and GLB1 and NEU1

17. MAR07528, EC 3.2.1.52
   chondroitin sulfate C (GalNAc6S-GlcA), degradation product 1 + H2O → chondroitin sulfate C (GalNAc6S-GlcA), degradation product 2 + N-acetylgalactosamine  (lysosome)
   Genes: HEXB or HEXD or HEXA

18. MAR07529, EC 3.2.1.31
   chondroitin sulfate C (GalNAc6S-GlcA), degradation product 2 + H2O → chondroitin sulfate C (GalNAc6S-GlcA), degradation product 3 + glucuronate  (lysosome)
   Genes: KL or GUSB

19. MAR07530, EC 3.1.6.4, 3.2.1.18, 3.2.1.23, 3.4.16.5
   chondroitin sulfate C (GalNAc6S-GlcA), degradation product 3 + H2O → chondroitin sulfate C (GalNAc6S-GlcA), degradation product 4 + H+ + sulfate  (lysosome)
   Genes: CTSA and GALNS and GLB1 and NEU1

20. MAR07532, EC 3.2.1.52
   chondroitin sulfate C (GalNAc6S-GlcA), degradation product 4 + H2O → chondroitin sulfate C (GalNAc6S-GlcA), degradation product 5 + N-acetylgalactosamine  (lysosome)
   Genes: HEXB or HEXD or HEXA

21. MAR07533
   chondroitin sulfate C (GalNAc6S-GlcA), degradation product 5 + 4 H2O → D-xylose + 2 galactose + glucuronate + H+ + sulfate  (lysosome)

22. MAR07531, EC 3.2.1.52
   chondroitin sulfate C (GalNAc6S-GlcA), degradation product 3 + 2 H2O → chondroitin sulfate C (GalNAc6S-GlcA), degradation product 5 + H+ + N-acetylgalactosamine + sulfate  (lysosome)
   Genes: HEXB or HEXD or HEXA

23. MAR07527, EC 3.2.1.52
   chondroitin sulfate C (GalNAc6S-GlcA), free chain + 2 H2O → chondroitin sulfate C (GalNAc6S-GlcA), degradation product 2 + H+ + N-acetylgalactosamine + sulfate  (lysosome)
   Genes: HEXB or HEXD or HEXA

24. MAR07541
   chondroitin sulfate D (GlcNAc6S-GlcA2S) proteoglycan + H2O → [protein]-L-serine + chondroitin sulfate D (GlcNAc6S-GlcA2S), free chain  (lysosome)

25. MAR07542, EC 3.1.6.4, 3.2.1.18, 3.2.1.23, 3.4.16.5
   chondroitin sulfate D (GlcNAc6S-GlcA2S), free chain + H2O → chondroitin sulfate D (GlcNAc6S-GlcA2S), degradation product 1 + H+ + sulfate  (lysosome)
   Genes: CTSA and GALNS and GLB1 and NEU1

26. MAR07544, EC 3.2.1.52
   chondroitin sulfate D (GlcNAc6S-GlcA2S), degradation product 1 + H2O → chondroitin sulfate D (GlcNAc6S-GlcA2S), degradation product 2 + N-acetylgalactosamine  (lysosome)
   Genes: HEXB or HEXD or HEXA

27. MAR07545
   chondroitin sulfate D (GlcNAc6S-GlcA2S), degradation product 2 + H2O → chondroitin sulfate D (GlcNAc6S-GlcA2S), degradation product 3 + H+ + sulfate  (lysosome)

28. MAR07546, EC 3.2.1.31
   chondroitin sulfate D (GlcNAc6S-GlcA2S), degradation product 3 + H2O → chondroitin sulfate D (GlcNAc6S-GlcA2S), degradation product 4 + glucuronate  (lysosome)
   Genes: KL or GUSB

29. MAR07547, EC 3.1.6.4, 3.2.1.18, 3.2.1.23, 3.4.16.5
   chondroitin sulfate D (GlcNAc6S-GlcA2S), degradation product 4 + H2O → chondroitin sulfate D (GlcNAc6S-GlcA2S), degradation product 5 + H+ + sulfate  (lysosome)
   Genes: CTSA and GALNS and GLB1 and NEU1

30. MAR07549, EC 3.2.1.52
   chondroitin sulfate D (GlcNAc6S-GlcA2S), degradation product 5 + H2O → chondroitin sulfate D (GlcNAc6S-GlcA2S), degradation product 6 + N-acetylgalactosamine  (lysosome)
   Genes: HEXB or HEXD or HEXA

31. MAR07550
   chondroitin sulfate D (GlcNAc6S-GlcA2S), degradation product 6 + H2O → chondroitin sulfate C (GalNAc6S-GlcA), degradation product 5 + H+ + sulfate  (lysosome)

32. MAR07548, EC 3.2.1.52
   chondroitin sulfate D (GlcNAc6S-GlcA2S), degradation product 4 + 2 H2O → chondroitin sulfate D (GlcNAc6S-GlcA2S), degradation product 6 + H+ + N-acetylgalactosamine + sulfate  (lysosome)
   Genes: HEXB or HEXD or HEXA

33. MAR07543, EC 3.2.1.52
   chondroitin sulfate D (GlcNAc6S-GlcA2S), free chain + 2 H2O → chondroitin sulfate D (GlcNAc6S-GlcA2S), degradation product 2 + H+ + N-acetylgalactosamine + sulfate  (lysosome)
   Genes: HEXB or HEXD or HEXA

34. MAR07557
   chondroitin sulfate E (GalNAc4,6diS-GlcA) proteoglycan + H2O → [protein]-L-serine + chondroitin sulfate E (GalNAc4,6diS-GlcA), free chain  (lysosome)

35. MAR07558, EC 3.1.6.12
   chondroitin sulfate E (GalNAc4,6diS-GlcA), free chain + H2O → chondroitin sulfate E (GalNAc4,6diS-GlcA), degradation product 1 + H+ + sulfate  (lysosome)
   Genes: ARSB

36. MAR07560, EC 3.1.6.4, 3.2.1.18, 3.2.1.23, 3.4.16.5
   chondroitin sulfate E (GalNAc4,6diS-GlcA), degradation product 1 + H2O → chondroitin sulfate E (GalNAc4,6diS-GlcA), degradation product 2 + H+ + sulfate  (lysosome)
   Genes: CTSA and GALNS and GLB1 and NEU1

37. MAR07561, EC 3.2.1.52
   chondroitin sulfate E (GalNAc4,6diS-GlcA), degradation product 2 + H2O → chondroitin sulfate E (GalNAc4,6diS-GlcA), degradation product 3 + N-acetylgalactosamine  (lysosome)
   Genes: HEXB or HEXD or HEXA

38. MAR07562, EC 3.2.1.31
   chondroitin sulfate E (GalNAc4,6diS-GlcA), degradation product 3 + H2O → chondroitin sulfate E (GalNAc4,6diS-GlcA), degradation product 4 + glucuronate  (lysosome)
   Genes: KL or GUSB

39. MAR07563, EC 3.2.1.52
   chondroitin sulfate E (GalNAc4,6diS-GlcA), degradation product 4 + 3 H2O → chondroitin sulfate E (GalNAc4,6diS-GlcA), degradation product 7 + 2 H+ + N-acetylgalactosamine + 2 sulfate  (lysosome)
   Genes: HEXB or HEXD or HEXA

40. MAR07567
   chondroitin sulfate E (GalNAc4,6diS-GlcA), degradation product 7 + 5 H2O → D-xylose + 2 galactose + glucuronate + 2 H+ + 2 sulfate  (lysosome)

41. MAR07564, EC 3.1.6.12
   chondroitin sulfate E (GalNAc4,6diS-GlcA), degradation product 4 + H2O → chondroitin sulfate E (GalNAc4,6diS-GlcA), degradation product 5 + H+ + sulfate  (lysosome)
   Genes: ARSB

42. MAR07565, EC 3.4.16.5, 3.2.1.35, 3.1.6.4, 3.2.1.23
   chondroitin sulfate E (GalNAc4,6diS-GlcA), degradation product 5 + H2O → chondroitin sulfate E (GalNAc4,6diS-GlcA), degradation product 6 + H+ + sulfate  (lysosome)
   Genes: CTSA or HYAL2 or HYAL4 or SPAM1 or HYAL1 or GALNS or GLB1 or HYAL3

43. MAR07566, EC 3.2.1.52
   chondroitin sulfate E (GalNAc4,6diS-GlcA), degradation product 6 + H2O → chondroitin sulfate E (GalNAc4,6diS-GlcA), degradation product 7 + N-acetylgalactosamine  (lysosome)
   Genes: HEXB or HEXD or HEXA

44. MAR07559, EC 3.2.1.35, 3.2.1.52
   chondroitin sulfate E (GalNAc4,6diS-GlcA), free chain + 3 H2O → chondroitin sulfate E (GalNAc4,6diS-GlcA), degradation product 3 + 2 H+ + N-acetylgalactosamine + 2 sulfate  (lysosome)
   Genes: HEXB or HYAL2 or HYAL4 or SPAM1 or HYAL1 or HEXD or HYAL3 or HEXA Closed in the default model.

Subsystem: Chondroitin sulfate degradation